Bifidobacterium adolescentis ATCC 15703 (Anna-cell/mimeco): Reactions with no subsystem
Organism: Bifidobacterium adolescentis ATCC 15703
5 reactions and 10 genes.

1. ATP synthase (four protons for one ATP) (ATPS4), EC 3.6.3.14
   ADP [cytosol] + 4 proton [extracellular space] + hydrogenphosphate [cytosol] => ATP [cytosol] + Water [cytosol] + 3 proton [cytosol]
   Genes: 367928.17.peg.1539 and 367928.17.peg.1537 and 367928.17.peg.1538 and 367928.17.peg.1534 and 367928.17.peg.1535 and 367928.17.peg.1536 and 367928.17.peg.1540 and 367928.17.peg.1533
   MetaNetX MNXR81785

2. cytochrome-c oxidase (2 protons) (CYO1b), EC 1.9.3.1
   2 Ferrocytochrome C + 2 proton + 0.5 O2 => 2 Ferricytochrome c + Water  (cytosol)
   Genes: 367928.17.peg.605
   MetaNetX MNXR68605

3. cytochrome-c oxidase (H+/e- = 2) (CYOO3), EC 1.9.3.1
   2 Ferrocytochrome C [cytosol] + 6 proton [cytosol] + 0.5 O2 [cytosol] => 2 Ferricytochrome c [cytosol] + Water [cytosol] + 4 proton [extracellular space]
   Genes: 367928.17.peg.605
   MetaNetX MNXR80471

4. ferredoxin oxidoreductase (FRDOr), EC 1.18.1.2
   Reduced ferredoxin + Nicotinamide adenine dinucleotide phosphate <=> Oxidized ferredoxin + proton + Nicotinamide adenine dinucleotide phosphate - reduced  (cytosol)
   Genes: 367928.17.peg.59
   MetaNetX MNXR2293

5. biomass345
   0.0030965 10-Formyltetrahydrofolate + 0.0030965 2-Demethylmenaquinone 8 + 0.0030965 5-Methyltetrahydrofolate + 0.0030965 acyl carrier protein + 0.025011 Peptidoglycan polymer (n subunits) + 0.0030965 Adenosylcobalamin + 0.42793 L-alanine + 0.0030965 S-Adenosyl-L-methionine + 0.2467 L-arginine + 0.20083 L-asparagine + 0.20083 L-aspartate + 40.1102 ATP + 0.0030965 calcium(2+) + 0.0030965 Chloride + 0.010648 cardiolipin (tetraoctadecanoyl, n-C18:0) + 0.010648 cardiolipin (14-methyl-hexadecanoyl, anteiso-C17) + 0.010648 cardiolipin (15-methyl-hexadecanoyl, iso-C17) + 0.0030965 Coenzyme A + 0.0030965 Co2+ + 0.084104 CTP + 0.0030965 Cu2+ + 0.076146 L-cysteine + 0.016021 dATP + 0.016021 dCTP + 0.016021 dGTP + DNA replication + 0.016021 dTTP + 0.0030965 Flavin adenine dinucleotide oxidized + 0.0030965 Fe2+ + 0.0030965 Fe3+ + 0.21909 L-glutamine + 0.21909 L-glutamate + 0.50987 Glycine + 0.001806 glycerol teichoic acid (n=45), linked, unsubstituted + 0.001806 glycerol teichoic acid (n=45), linked, D-ala substituted + 0.001806 glycerol teichoic acid (n=45), linked, glucose substituted + 0.0030965 Reduced glutathione + 0.13541 GTP + 35.5403 Water + 0.079264 L-histidine + 0.2418 L-isoleucine + 0.0030965 potassium + 0.37539 L-leucine + 0.28544 L-lysine + 0.1278 L-methionine + 0.0030965 magnesium + 0.0030965 Mn2+ + 0.0030965 Menaquinone 8 + 0.0030965 Nicotinamide adenine dinucleotide + 0.0030965 Nicotinamide adenine dinucleotide phosphate + 0.010648 phosphatidylethanolamine (dioctadecanoyl, n-C18:0) + 0.010648 Phosphatidylethanolamine (14-methyl-hexadecanoyl, anteiso-C17) + 0.010648 Phosphatidylethanolamine (15-methyl-hexadecanoyl, iso-C17) + 0.010648 Phosphatidylglycerol (dioctadecanoyl, n-C18:0) + 0.010648 Phosphatidylglycerol (14-methyl-hexadecanoyl, anteiso-C17) + 0.010648 Phosphatidylglycerol (15-methyl-hexadecanoyl, iso-C17) + 0.15452 L-phenylalanine + 0.0030965 Protoheme + 0.18435 L-proline + Protein biosynthesis + 0.0030965 Putrescine + 0.0030965 Pyridoxal 5-phosphate + 0.0030965 Ubiquinone-8 + 0.0030965 Riboflavin + RNA transcription + 0.17946 L-serine + 0.0030965 Siroheme + 0.0030965 sulfate + 0.0030965 Spermidine + 0.001885 minor teichoic acid (acetylgalactosamine glucose phosphate, n=30) + 0.0030965 5,6,7,8-Tetrahydrofolate + 0.0030965 Thiamine diphosphate + 0.21107 L-threonine + 0.047202 L-tryptophan + 0.12068 L-tyrosine + 0.025011 Undecaprenyl diphosphate + 0.090832 UTP + 0.35223 L-valine + 0.0030965 Zinc => 0.025011 Peptidoglycan polymer (n-1 subunits) + 40 ADP + 0.0030965 apoprotein + Produced biomass + 0.0030965 Cobinamide + 0.0030965 5,6-Dimethylbenzimidazole + 40 proton + 39.9969 hydrogenphosphate + 0.4846 Diphosphate  (cytosol)

Genes: 367928.17.peg.1539, 367928.17.peg.1537, 367928.17.peg.1538, 367928.17.peg.1534, 367928.17.peg.1535, 367928.17.peg.1536, 367928.17.peg.1540, 367928.17.peg.1533, 367928.17.peg.605, 367928.17.peg.59